Metabolism of xenobiotics by cytochrome P450 in Gardnerella vaginalis
Subsystem of 2702.191 (emmamglass/bacterialvaginosis_interactions), a genome-scale metabolic model of Gardnerella vaginalis. It holds 20 reactions and 2 genes.
The model file names no subsystems; reactions are grouped by the subsystem or pathway that their identifiers have in BiGG, VMH, KEGG or MetaCyc, so a group may be only a fragment of its pathway.
Gene identifiers with a prefix, such as gvg:HMPREF0421_20841, appear to be sequence matches in KEGG and can belong to other species.

1. Trichloroethanol:NAD+ oxidoreductase (rxn32682_c), EC 1.1.1.1
   Chloral hydrate + NADH + H+ <=> Trichloroethanol + H2O + NAD  (cytosol)
   Genes: gvg:HMPREF0421_20841

2. glutathione-S-transferase (rxn16246_c), EC 2.5.1.18
   GSH + 2,3-Epoxyaflatoxin B1 <=> Aflatoxin B1exo-8,9-epoxide-GSH  (cytosol)
   Genes: abs:AZOBR_p1130155

3. 1,1-Dichloroethylene-Epoxide:Glutathione S-(Chloroepoxyethyl)Transferase [2-(S-Glutathionyl)Acetyl-Chloride-Forming] (rxn04895_c), EC 2.5.1.18
   2,2-Dichlorooxirane + GSH <=> 2-(S-Glutathionyl)acetyl chloride + Cl- + H+  (cytosol)
   Genes: abs:AZOBR_p1130155

4. Trichloroethene:Glutathione S-(1,2-Dichlorovinyl)Transferase (rxn04903_c), EC 2.5.1.18
   TCE + GSH <=> DCVG + H+ + Cl-  (cytosol)
   Genes: abs:AZOBR_p1130155

5. 2-(S-Glutathionyl)Acetyl-Chloride:Glutathione 2-(S-Glutathionyl)Acetyltransferase (rxn07181_c), EC 2.5.1.18
   GSH + 2-(S-Glutathionyl)acetyl chloride <=> 2-(S-Glutathionyl)acetyl glutathione + H+ + Cl-  (cytosol)
   Genes: abs:AZOBR_p1130155

6. Chloroacetyl-Chloride:Glutathione S-Chloroacetyltransferase (rxn04896_c), EC 2.5.1.18
   Chloroacetyl chloride + GSH <=> S-(2-Chloroacetyl)glutathione + H+ + Cl-  (cytosol)
   Genes: abs:AZOBR_p1130155

7. 1-Nitro-5-Hydroxy-6-Glutathionyl-5,6-Dihydronaphthalene Glutathione-Lyase (Epoxide-Forming) (rxn04832_c), EC 2.5.1.18
   1-Nitronaphthalene-5,6-oxide + GSH <=> 1-Nitro-5-hydroxy-6-glutathionyl-5,6-dihydronaphthalene  (cytosol)
   Genes: abs:AZOBR_p1130155

8. 1-Nitro-7-Hydroxy-8-Glutathionyl-7,8-Dihydronaphthalene Glutathione-Lyase (Epoxide-Forming) (rxn04830_c), EC 2.5.1.18
   1-Nitronaphthalene-7,8-oxide + GSH <=> 1-Nitro-7-hydroxy-8-glutathionyl-7,8-dihydronaphthalene  (cytosol)
   Genes: abs:AZOBR_p1130155

9. 2,3-Dihydro-2-S-Glutathionyl-3-Hydroxy Bromobenzene Glutathione-Lyase (Epoxide-Forming) (rxn04873_c), EC 2.5.1.18
   Bromobenzene-2,3-oxide + GSH <=> 2,3-Dihydro-2-S-glutathionyl-3-hydroxy bromobenzene  (cytosol)
   Genes: abs:AZOBR_p1130155

10. 7,8-dihydro-7-hydroxy-8-S-glutathionyl-benzo[a]pyrene hydrolase (rxn15652_c), EC 2.5.1.18
   Benzo[a]pyrene-cis-7,8-dihydrodiol + GSH <=> 7,8-Dihydro-7-hydroxy-8-S-glutathionyl-benzo[a]pyrene + H2O  (cytosol)
   Genes: abs:AZOBR_p1130155

11. (1S)-Hydroxy-(2S)-Glutathionyl-1,2-Dihydronaphthalene Glutathione-Lyase (Epoxide-Forming) (rxn04811_c), EC 2.5.1.18
   (1S,2R)-Naphthalene epoxide + GSH <=> (1S)-Hydroxy-(2S)-glutathionyl-1,2-dihydronaphthalene  (cytosol)
   Genes: abs:AZOBR_p1130155

12. S-(2,2-Dichloro-1-Hydroxy)Ethyl-Glutathione 2,2-Dichloroacetaldehyde-Lyase (Glutathione-Forming) (rxn04894_c), EC 2.5.1.18
   2,2-Dichloroacetaldehyde + GSH <=> S-(2,2-Dichloro-1-hydroxy)ethyl glutathione  (cytosol)
   Genes: abs:AZOBR_p1130155

13. 4,5-Dihydro-4-Hydroxy-5-S-Glutathionyl-Benzo[A]Pyrene Glutathione-Lyase (Epoxide-Forming) (rxn04886_c), EC 2.5.1.18
   Benzo[a]pyrene-4,5-oxide + GSH <=> 4,5-Dihydro-4-hydroxy-5-S-glutathionyl-benzo[a]pyrene  (cytosol)
   Genes: abs:AZOBR_p1130155

14. 2-Bromoacetaldehyde:Glutathione S-(Formylmethyl)Transferase (rxn31883_c), EC 2.5.1.18
   2-Bromoacetaldehyde + GSH <=> HBr + S-(Formylmethyl)glutathione + H+  (cytosol)
   Genes: abs:AZOBR_p1130155

15. 1,2-Dibromoethane:Glutathione Ethylenetransferase (rxn32152_c), EC 2.5.1.18
   1,2-Dibromoethane + GSH <=> Glutathione episulfonium ion + H+ + 2 HBr  (cytosol)
   Genes: abs:AZOBR_p1130155

16. (1R)-Glutathionyl-(2R)-Hydroxy-1,2-Dihydronaphthalene Glutathione-Lyase (Epoxide-Forming) (rxn04810_c), EC 2.5.1.18
   GSH + (1S,2R)-Naphthalene epoxide <=> (1R)-Glutathionyl-(2R)-hydroxy-1,2-dihydronaphthalene  (cytosol)
   Genes: abs:AZOBR_p1130155

17. 3,4-Dihydro-3-Hydroxy-4-S-Glutathionyl Bromobenzene Glutathione-Lyase (Epoxide-Forming) (rxn04872_c), EC 2.5.1.18
   Bromobenzene-3,4-oxide + GSH <=> 3,4-Dihydro-3-hydroxy-4-S-glutathionyl bromobenzene  (cytosol)
   Genes: abs:AZOBR_p1130155

18. 1-Nitro-5-Glutathionyl-6-Hydroxy-5,6-Dihydronaphthalene Glutathione-Lyase (Epoxide-Forming) (rxn04833_c), EC 2.5.1.18
   GSH + 1-Nitronaphthalene-5,6-oxide <=> 1-Nitro-5-glutathionyl-6-hydroxy-5,6-dihydronaphthalene  (cytosol)
   Genes: abs:AZOBR_p1130155

19. (1R)-Hydroxy-(2R)-Glutathionyl-1,2-Dihydronaphthalene Glutathione-Lyase (Epoxide-Forming) (rxn04809_c), EC 2.5.1.18
   (1R,2S)-Naphthalene epoxide + GSH <=> (1R)-Hydroxy-(2R)-glutathionyl-1,2-dihydronaphthalene  (cytosol)
   Genes: abs:AZOBR_p1130155

20. 1-Nitro-7-Glutathionyl-8-Hydroxy-7,8-Dihydronaphthalene Glutathione-Lyase (Epoxide-Forming) (rxn04831_c), EC 2.5.1.18
   GSH + 1-Nitronaphthalene-7,8-oxide <=> 1-Nitro-7-glutathionyl-8-hydroxy-7,8-dihydronaphthalene  (cytosol)
   Genes: abs:AZOBR_p1130155